One subsystem of Phycisphaera-mikurensis (paromita98/RECONSTRUCTION-OF-GENOME-SCALE-METABOLIC-MODEL), a genome-scale metabolic model of Phycisphaera mikurensis: 10 reactions and 7 genes.

reaction | equation | compartment | EC | gene rule | PMID
(S)-malate:NAD+ oxidoreductase | NAD + L-Malate ⇌ H+ + NADH + Oxaloacetate | cytosol | 1.1.1.37 | NC_017080_1_2152902_2153867 | -
(S)-Malate:CoA ligase (ADP-forming) | ATP + CoA + L-Malate → ADP + Phosphate + Malyl-CoA | cytosol | 6.2.1.9 | NC_017080_1_2636373_2637563 and NC_017080_1_2712057_2711149 | -
2,3-bisphospho-D-glycerate 2-phosphohydrolase | H2O + DPG → 2 H+ + Phosphate + 3-Phosphoglycerate | cytosol | 5.4.2.11, 3.1.3.13 | - | -
2-Phospho-D-glycerate 2,3-phosphomutase | 2-Phospho-D-glycerate ⇌ 3-Phosphoglycerate | cytosol | 5.4.2.12 | NC_017080_1_1765410_1767032 | -
3-Phospho-D-erythronate hydro-lyase | 3-Phospho-D-erythronate ⇌ H2O + Phosphoenol-4-deoxy-3-tetrulosonate | cytosol | 4.2.1.11 | NC_017080_1_2727049_2725772 | -
ATP:(R)-glycerate 2-phosphotransferase | ATP + Glycerate → H+ + ADP + 2-Phospho-D-glycerate | cytosol | 2.7.1.165 | - | -
2-phospho-D-glycerate hydro-lyase (phosphoenolpyruvate-forming) | 2-Phospho-D-glycerate ⇌ H2O + Phosphoenolpyruvate | cytosol | 4.2.1.11 | NC_017080_1_2727049_2725772 | -
phosphate:oxaloacetate carboxy-lyase (adding phosphate;phosphoenolpyruvate-forming) | CO2 + H2O + Phosphoenolpyruvate → H+ + Phosphate + Oxaloacetate | cytosol | 4.1.1.31 | NC_017080_1_703630_700982 | -
5,10-Methylenetetrahydrofolate:glycine hydroxymethyltransferase | H2O + Glycine + 5-10-Methylenetetrahydrofolate ⇌ L-Serine + Tetrahydrofolate | cytosol | 2.1.2.1 | NC_017080_1_433032_434270 | -
5,10-methylenetetrahydromethanopterin:glycine hydroxymethyltransferase | L-Serine + H4MPT → H2O + Glycine + 5,10-Methylenetetrahydromethanopterin | cytosol | 2.1.2.1 | NC_017080_1_433032_434270 | - Closed in the default model.

Subsystem: formaldehyde assimilation I (serine pathway)